One subsystem of 28110.68 (emmamglass/ProbioticsAndWomensHealth), a genome-scale metabolic model of Francisella philomiragia: 3 reactions and 1 gene.
The model file names no subsystems; reactions are grouped by the subsystem or pathway that their identifiers have in BiGG, VMH, KEGG or MetaCyc, so a group may be only a fragment of its pathway.
Identifiers like fpt:BZ13_1418 are KEGG genes, often of other species, which seem to stand in for this genome's matching genes.

1. rxn07804, EC 1.-.-.-
   Trinitrotoluene + 2 NADPH + 2 H+ <-> 4-Hydroxylamino-2,6-dinitrotoluene + H2O + 2 NADP  (cytosol)
   Genes: fpt:BZ13_1418

2. rxn07807, EC 1.-.-.-
   2 NADH + 2 H+ + Trinitrotoluene <-> H2O + 2 NAD + 4-Hydroxylamino-2,6-dinitrotoluene  (cytosol)
   Genes: fpt:BZ13_1418

3. rxn07832, EC 1.-.-.-
   2 NADH + 2 H+ + Trinitrotoluene <-> 2-Hydroxylamino-4,6-dinitrotoluene + H2O + 2 NAD  (cytosol)
   Genes: fpt:BZ13_1418

Subsystem: Nitrotoluene degradation